Secondary bile acid biosynthesis - Escherichia coli O145:H28 RM13514 (EHEC)
KEGG pathway ecoo00121
Organism: Escherichia coli O145:H28 RM13514 (EHEC) (Prokaryotes > Bacteria > Enterobacteria > Escherichia)
Genes are placed on KEGG's reference pathway by orthology. The organism may not use every step.
Class: Metabolism > Lipid metabolism

[Genes]
  hdhA (ECRM13514_2111): 7-alpha-hydroxysteroid dehydrogenase [K00076; EC 1.1.1.159]
